Tyrosine metabolism in Mycobacterium abscessus 4S 0726 RB
Subsystem of AGORA2 Mycobacterium abscessus 4S 0726 RB, a genome-scale metabolic model of Mycobacterium abscessus 4S 0726 RB, version 2.01. It holds 6 reactions and 14 genes.
Reactions are grouped by the subsystem they have in other AGORA2 strains.

- 5-Carboxy-2-oxohept-3-enedioate + proton => 2-Hydroxyhepta-2-4-dienedioate + Carbon dioxide in the cytoplasm. 5 carboxy 2 oxohept 3 enedioate decarboxylation (EC 4.1.1.68), encoded by HK00_RS10675.
- 2-Hydroxyhepta-2-4-dienedioate <=> 2-Oxohept-3-ene-1,7-dioate in the cytoplasm. 2-hydroxyhepta-2,4-diene-1,7-dioate isomerase (EC 4.1.1.68), encoded by HK00_RS10675.
- L-Arogenate + Nicotinamide adenine dinucleotide <=> Carbon dioxide + Nicotinamide adenine dinucleotide - reduced + L-tyrosine in the cytoplasm. Arogenate dehydrogenase (NAD+) (EC 1.3.1.43), encoded by 1001727.3.4528_22.peg.
- L-Arogenate + Nicotinamide adenine dinucleotide phosphate <=> Carbon dioxide + Nicotinamide adenine dinucleotide phosphate - reduced + L-tyrosine in the cytoplasm. Arogenate dehydrogenase (NADP+) (EC 1.3.1.78), encoded by HK00_RS01295.
- 2-Oxoglutarate + L-tyrosine <=> 3-(4-hydroxyphenyl)pyruvate + L-glutamate in the cytoplasm. Tyrosine Transaminase (EC 2.6.1.1, 2.6.1.5, 2.6.1.57, 2.6.1.9), encoded by 1001727.3.1412_17.peg or 1001727.3.1913_20.peg or 1001727.3.259_21.peg or 1001727.3.2645_21.peg or 1001727.3.2898_21.peg or 1001727.3.292_21.peg or 1001727.3.3659_21.peg or 1001727.3.4484_21.peg or 1001727.3.4507_17.peg or 1001727.3.757_21.peg.
- Water + O2 + Tyramine => (4-hydroxyphenyl)acetaldehyde + Hydrogen peroxide + Ammonium in the cytoplasm. Tyramine:Oxygen Oxidoreductase (Deaminating) (Flavin-Containing) (Cytosol) (EC 1.4.3.21, 1.4.3.4, 1.4.9.2, 1.4.99.4), encoded by HK00_RS05820.